Rectum.out.p_ctg.gfa.seq.fa.len.circular.fa.122 (ParkinsonLab/ChickenGIT_modeling): fatty acid salvage
Organism: an organism or community that the file does not name
33 reactions and 1 gene.

1. Butanoate:CoA ligase (AMP-forming), EC 6.2.1.2, 6.2.1.3
   ATP + CoA + Butyrate → PPi + H+ + AMP + Butyryl-CoA  (cytosol)
   Genes: Rectum_out_p_ctg_gfa_seq_fa_len_circular_275233_276906

2. Palmitate:CoA ligase (AMP-forming), EC 6.2.1.2, 6.2.1.3
   ATP + CoA + Palmitate → PPi + H+ + AMP + Palmitoyl-CoA  (cytosol)
   Genes: Rectum_out_p_ctg_gfa_seq_fa_len_circular_275233_276906

3. FACOAL140(ISO), EC 6.2.1.2, 6.2.1.3
   ATP + CoA + fa1 → PPi + AMP + fa1coa  (cytosol)
   Genes: Rectum_out_p_ctg_gfa_seq_fa_len_circular_275233_276906

4. FACOAL150(anteiso), EC 6.2.1.2, 6.2.1.3
   ATP + CoA + fa4 → PPi + AMP + fa4coa  (cytosol)
   Genes: Rectum_out_p_ctg_gfa_seq_fa_len_circular_275233_276906

5. FACOAL150(ISO), EC 6.2.1.2, 6.2.1.3
   ATP + CoA + fa3 → PPi + AMP + fa3coa  (cytosol)
   Genes: Rectum_out_p_ctg_gfa_seq_fa_len_circular_275233_276906

6. FACOAL160(ISO), EC 6.2.1.2, 6.2.1.3
   ATP + CoA + fa6 → PPi + AMP + fa6coa  (cytosol)
   Genes: Rectum_out_p_ctg_gfa_seq_fa_len_circular_275233_276906

7. FACOAL170(anteiso), EC 6.2.1.2, 6.2.1.3
   ATP + CoA + fa12 → PPi + AMP + fa12coa  (cytosol)
   Genes: Rectum_out_p_ctg_gfa_seq_fa_len_circular_275233_276906

8. FACOAL170(ISO), EC 6.2.1.2, 6.2.1.3
   ATP + CoA + fa11 → PPi + AMP + fa11coa  (cytosol)
   Genes: Rectum_out_p_ctg_gfa_seq_fa_len_circular_275233_276906

9. acyl-coenzyme A ligase, EC 6.2.1.2, 6.2.1.3
   ATP + CoA + Myristic acid → PPi + H+ + AMP + Myristoyl-CoA  (cytosol)
   Genes: Rectum_out_p_ctg_gfa_seq_fa_len_circular_275233_276906

10. fatty-acid-CoA ligase (decanoate transport via vectoral Co-A coupling), EC 6.2.1.2, 6.2.1.3
   ATP [cytosol] + CoA [cytosol] + H+ [extracellular space] + Decanoate [extracellular space] → PPi [cytosol] + 2 H+ [cytosol] + AMP [cytosol] + Decanoyl-CoA [cytosol]
   Genes: Rectum_out_p_ctg_gfa_seq_fa_len_circular_275233_276906

11. fatty-acid-CoA ligase (dodecanoate transport via vectoral Co-A coupling), EC 6.2.1.2, 6.2.1.3
   ATP [cytosol] + CoA [cytosol] + H+ [extracellular space] + ddca [extracellular space] → PPi [cytosol] + 2 H+ [cytosol] + AMP [cytosol] + Lauroyl-CoA [cytosol]
   Genes: Rectum_out_p_ctg_gfa_seq_fa_len_circular_275233_276906

12. fatty-acid-CoA ligase (tetradecanoate transport via vectoral Co-A coupling), EC 6.2.1.2, 6.2.1.3
   ATP [cytosol] + CoA [cytosol] + H+ [extracellular space] + Myristic acid [extracellular space] → PPi [cytosol] + 2 H+ [cytosol] + AMP [cytosol] + Myristoyl-CoA [cytosol]
   Genes: Rectum_out_p_ctg_gfa_seq_fa_len_circular_275233_276906

13. fatty-acid-CoA ligase (tetradecenoate transport via vectoral Co-A coupling), EC 6.2.1.2, 6.2.1.3
   ATP [cytosol] + CoA [cytosol] + H+ [extracellular space] + tetradecenoate [extracellular space] → PPi [cytosol] + H+ [cytosol] + AMP [cytosol] + Tetradecenoyl-CoA [cytosol]
   Genes: Rectum_out_p_ctg_gfa_seq_fa_len_circular_275233_276906

14. fatty-acid-CoA ligase (hexadecanoate transport via vectoral Co-A coupling), EC 6.2.1.2, 6.2.1.3
   ATP [cytosol] + CoA [cytosol] + H+ [extracellular space] + Palmitate [extracellular space] → PPi [cytosol] + 2 H+ [cytosol] + AMP [cytosol] + Palmitoyl-CoA [cytosol]
   Genes: Rectum_out_p_ctg_gfa_seq_fa_len_circular_275233_276906

15. fatty-acid-CoA ligase (hexadecenoate transport via vectoral Co-A coupling), EC 6.2.1.2, 6.2.1.3
   ATP [cytosol] + CoA [cytosol] + H+ [extracellular space] + hexadecenoate [extracellular space] → PPi [cytosol] + H+ [cytosol] + AMP [cytosol] + Hexadecenoyl-CoA [cytosol]
   Genes: Rectum_out_p_ctg_gfa_seq_fa_len_circular_275233_276906

16. fatty-acid-CoA ligase (octadecanoate transport via vectoral Co-A coupling), EC 6.2.1.2, 6.2.1.3
   ATP [cytosol] + CoA [cytosol] + H+ [extracellular space] + ocdca [extracellular space] → PPi [cytosol] + 2 H+ [cytosol] + AMP [cytosol] + strcoa [cytosol]
   Genes: Rectum_out_p_ctg_gfa_seq_fa_len_circular_275233_276906

17. fatty-acid-CoA ligase (octadecenoate transport via vectoral Co-A coupling), EC 6.2.1.2, 6.2.1.3
   ATP [cytosol] + CoA [cytosol] + H+ [extracellular space] + octadecenoate [extracellular space] → PPi [cytosol] + H+ [cytosol] + AMP [cytosol] + Octadecenoyl-CoA [cytosol]
   Genes: Rectum_out_p_ctg_gfa_seq_fa_len_circular_275233_276906

18. fatty-acid-CoA ligase (hexanoate transport via vectoral Co-A coupling), EC 6.2.1.2, 6.2.1.3
   ATP [cytosol] + CoA [cytosol] + H+ [extracellular space] + Hexanoate [extracellular space] → PPi [cytosol] + 2 H+ [cytosol] + AMP [cytosol] + Hexanoyl-CoA [cytosol]
   Genes: Rectum_out_p_ctg_gfa_seq_fa_len_circular_275233_276906

19. fatty-acid-CoA ligase (octanoate transport via vectoral Co-A coupling), EC 6.2.1.2, 6.2.1.3
   ATP [cytosol] + CoA [cytosol] + H+ [extracellular space] + octanoate [extracellular space] → PPi [cytosol] + 2 H+ [cytosol] + AMP [cytosol] + Octanoyl-CoA [cytosol]
   Genes: Rectum_out_p_ctg_gfa_seq_fa_len_circular_275233_276906

20. octanoyl-CoA ligase, EC 6.2.1.2, 6.2.1.3
   ATP + CoA + octanoate → PPi + H+ + AMP + Octanoyl-CoA  (cytosol)
   Genes: Rectum_out_p_ctg_gfa_seq_fa_len_circular_275233_276906

21. fatty-acid--CoA ligase (octadecynoate), EC 6.2.1.2, 6.2.1.3
   ATP + CoA + octadecynoate → PPi + AMP + Octadecynoyl-CoA  (cytosol)
   Genes: Rectum_out_p_ctg_gfa_seq_fa_len_circular_275233_276906

22. acyl-coenzyme A ligase, EC 6.2.1.2, 6.2.1.3
   ATP + CoA + ocdca → PPi + H+ + AMP + strcoa  (cytosol)
   Genes: Rectum_out_p_ctg_gfa_seq_fa_len_circular_275233_276906

23. acyl-coenzyme A ligase, EC 6.2.1.2, 6.2.1.3
   ATP + CoA + ddca → PPi + H+ + AMP + Lauroyl-CoA  (cytosol)
   Genes: Rectum_out_p_ctg_gfa_seq_fa_len_circular_275233_276906

24. fatty-acid--CoA ligase (decanoate), peroxisomal, EC 6.2.1.2, 6.2.1.3
   ATP + CoA + Decanoate → PPi + H+ + AMP + Decanoyl-CoA  (cytosol)
   Genes: Rectum_out_p_ctg_gfa_seq_fa_len_circular_275233_276906

25. fatty-acid--CoA ligase (Iso-C16:1), EC 6.2.1.2, 6.2.1.3
   ATP + CoA + Fatty acid (Iso-C16:1) ⇌ PPi + H+ + AMP + Iso-C16:1 CoA  (cytosol)
   Genes: Rectum_out_p_ctg_gfa_seq_fa_len_circular_275233_276906

26. fatty-acid--CoA ligase (anteiso-C17:1), EC 6.2.1.2, 6.2.1.3
   ATP + CoA + Fatty acid (Anteiso-C17:1) ⇌ PPi + H+ + AMP + Anteiso-C17:1 CoA  (cytosol)
   Genes: Rectum_out_p_ctg_gfa_seq_fa_len_circular_275233_276906

27. fatty-acid--CoA ligase (Iso-C17:1), EC 6.2.1.2, 6.2.1.3
   ATP + CoA + Fatty acid (Iso-C17:1) ⇌ PPi + H+ + AMP + Iso-C17:1 CoA  (cytosol)
   Genes: Rectum_out_p_ctg_gfa_seq_fa_len_circular_275233_276906

28. fatty-acid--CoA ligase (Iso-C14:0), EC 6.2.1.2, 6.2.1.3
   ATP + CoA + fa1 → PPi + AMP + Iso-C14:0 CoA  (cytosol)
   Genes: Rectum_out_p_ctg_gfa_seq_fa_len_circular_275233_276906

29. fatty-acid--CoA ligase (anteiso-C15:0), EC 6.2.1.2, 6.2.1.3
   ATP + CoA + fa4 → PPi + AMP + Anteiso-C15:0 CoA  (cytosol)
   Genes: Rectum_out_p_ctg_gfa_seq_fa_len_circular_275233_276906

30. fatty-acid--CoA ligase (Iso-C15:0), EC 6.2.1.2, 6.2.1.3
   ATP + CoA + fa3 → PPi + AMP + Iso-C15:0 CoA  (cytosol)
   Genes: Rectum_out_p_ctg_gfa_seq_fa_len_circular_275233_276906

31. fatty-acid--CoA ligase (Iso-C16:0), EC 6.2.1.2, 6.2.1.3
   ATP + CoA + fa6 → PPi + AMP + Iso-C16:0 CoA  (cytosol)
   Genes: Rectum_out_p_ctg_gfa_seq_fa_len_circular_275233_276906

32. fatty-acid--CoA ligase (Iso-C17:0), EC 6.2.1.2, 6.2.1.3
   ATP + CoA + fa11 → PPi + AMP + Iso-C17:0 CoA  (cytosol)
   Genes: Rectum_out_p_ctg_gfa_seq_fa_len_circular_275233_276906

33. acyl coa transferase (c18:1(c9)), EC 6.2.1.2, 6.2.1.3
   ATP + CoA + Oleate → PPi + H+ + AMP + cis-octadec-9-enoyl-coa  (cytosol)
   Genes: Rectum_out_p_ctg_gfa_seq_fa_len_circular_275233_276906